One subsystem of AGORA2 Escherichia coli 2735000, a genome-scale metabolic model of Escherichia coli 2735000, version 2.01: 35 reactions and 38 genes.

1. 2-Aryl-2-methylmalonate carboxy-lyase
   2-Aryl-2-methylmalonate + H+ <=> 2-Arylpropionate + CO2  (cytosol)
   Genes: EC2735000_RS04145 or WP_001283499.1

2. alcophosphamide:NAD+ oxidoreductase
   Aldophosphamide + H+ + NADH <=> Alcophosphamide + NAD+  (cytosol)
   Genes: WP_001349988.1 or EC2735000_RS24060 or EC2735000_RS01590 or EC2735000_RS08330 or EC2735000_RS20215 or EC2735000_RS07125 or WP_000737340.1

3. 2-carboxybenzaldehyde dehydrogenase
   H2O + NAD+ + o-Formylbenzoic acid <=> 2 H+ + NADH + Phthalate  (cytosol)
   Genes: EC2735000_RS19310 or WP_000799956.1 or WP_001289162.1

4. Cyclohexylamine:oxygen oxidoreductase (deaminating)
   Cyclohexylamine + H2O + O2 => Cyclohexanone + Hydrogen peroxide + Ammonium  (cytosol)
   Genes: WP_024170090.1 or EC2735000_RS14180

5. (1-Hydroxycyclohexan-1-yl)acetyl-CoA cyclohexanone-lyase
   (1-Hydroxycyclohexan-1-yl)acetyl-CoA <=> Acetyl-CoA + Cyclohexanone + H+  (cytosol)
   Genes: WP_001013499.1 or EC2735000_RS01725

6. cis-3-Chloro-2-propene-1-ol:NAD+ oxidoreductase
   cis-3-Chloro-2-propene-1-ol + NAD+ <=> cis-3-Chloroallyl aldehyde + H+ + NADH  (cytosol)
   Genes: WP_001349988.1 or EC2735000_RS08330 or EC2735000_RS24060 or EC2735000_RS01590 or EC2735000_RS20215 or WP_000737340.1 or EC2735000_RS07125

7. Cephalosporin-C acetylhdrolase
   Cephalosporin C + H2O <=> Acetate + Deacetylcephalosporin C + H+  (cytosol)
   Genes: WP_001296987.1

8. Malonyl-CoA:3,4-dichloroaniline N-malonyltransferase
   3,4-Dichloroaniline + Malonyl-CoA <=> N-(3,4-Dichlorophenyl)-malonamate + CoA  (cytosol)
   Genes: EC2735000_RS08255 or WP_000187905.1

9. Dichloromethane chloride-lyase (chloride-hydrolysing)
   Dichloromethane + H2O <=> 2 Hydrochloric Acid + formaldehyde  (cytosol)
   Genes: WP_001388708.1 or EC2735000_RS21355 or EC2735000_RS17450

10. formaldehyde:NAD+ oxidoreductase (mycothiol-formylating)
   formaldehyde + Mycothiol + NAD+ <=> H+ + NADH + S-Formylmycothiol  (cytosol)
   Genes: WP_000799956.1 or EC2735000_RS19310 or WP_001289162.1

11. 5,6-dihydro-5-fluorouracil amidohydrolase
   5,6-Dihydro-5-fluorouracil + H2O <=> alpha-Fluoro-beta-ureidopropionic acid + H+  (cytosol)
   Genes: EC2735000_RS23475

12. 5-deoxy-5-fluorocytidine aminohydrolase
   5-Deoxy-5-fluorocytidine + H2O + H+ <=> 5-Deoxy-5-fluorouridine + Ammonium  (cytosol)
   Genes: EC2735000_RS02610

13. N-Formimino-L-aspartate iminohydrolase
   H2O + N-Formimino-L-aspartate <=> N-Formyl-L-aspartate + Ammonium  (cytosol)
   Genes: EC2735000_RS02545

14. ATP:5-fluorodeoxyuridine 5-phosphotransferase
   5-Fluorodeoxyuridine + ATP <=> 5-Fluorodeoxyuridine monophosphate + ADP  (cytosol)
   Genes: WP_001173673.1

15. ATP:5-fluorouridine 5-phosphotransferase
   5-Fluorouridine + ATP <=> 5-Fluorouridine monophosphate + ADP  (cytosol)
   Genes: EC2735000_RS15200 or WP_001572656.1

16. 5-fluorouridine monophosphate:diphosphate phospho-alpha-D-ribosyl-transferase
   5-Fluorouracil + H+ + 5-Phospho-alpha-D-ribose 1-diphosphate <=> 5-Fluorouridine monophosphate + Diphosphate  (cytosol)
   Genes: WP_001766157.1 or EC2735000_RS12820

17. ATP:guanidinoethyyl-methyl-phosphate phosphotransferase
   ATP + Guanidinoethyl methyl phosphate <=> ADP + H+ + N-Phosphoguanidinoethyl methyl phosphate  (cytosol)
   Genes: EC2735000_RS13670

18. 4-Hydroxybenzoylformate carboxy-lyase
   4-Hydroxybenzoylformate + H+ <=> 4-Hydroxybenzaldehyde (iJN746) + CO2  (cytosol)
   Genes: EC2735000_RS09995

19. Trichloroethanol:NAD+ Oxidoreductase, EC 1.1.1.1
   Chloral Hydrate + H+ + NADH => Trichloroethanol + H2O + NAD+  (cytosol)
   Genes: WP_001349988.1 or EC2735000_RS08330 or EC2735000_RS24060 or EC2735000_RS01590 or EC2735000_RS20215 or WP_000737340.1 or EC2735000_RS07125
   KEGG R07105

20. 4-Hydroxymethylsalicylaldehyde: NAD+ Oxidoreductase
   2-Hydroxy-4-hydroxymethyl-benzaldehyde + H2O + NAD+ <=> 4-Hydroxymethylsalicylate + 2 H+ + NADH  (cytosol)
   Genes: WP_000799956.1 or EC2735000_RS19310 or WP_001289162.1

21. 1-Hydroxy-2-naphthaldehyde: NAD+ Oxidoreductase
   1-Hydroxy-2-naphthaldehyde + H2O + NAD+ <=> 1-Hydroxy-2-naphthoate + 2 H+ + NADH  (cytosol)
   Genes: EC2735000_RS19310 or WP_000799956.1 or WP_001289162.1

22. 2-hydroxy-6-oxocyclohexane-1-carbonyl-CoA hydrolase (decyclizing)
   6-Oxo-2-hydroxycyclohexane-1-carboxyl-CoA + H2O <=> 3-Hydroxypimelyl-CoA + H+  (cytosol)
   Genes: EC2735000_RS01740 or EC2735000_RS12060

23. 4-hydroxy-5-phenyltetrahydro-1,3-oxazin-2-one:NAD+ oxidoreductase
   4-Hydroxy-5-phenyltetrahydro-1,3-oxazin-2-one + NAD+ <=> 5-Phenyl-1,3-oxazinane-2,4-dione + H+ + NADH  (cytosol)
   Genes: EC2735000_RS20215 or EC2735000_RS07125 or WP_000737340.1 or WP_001349988.1 or EC2735000_RS08330 or EC2735000_RS24060 or EC2735000_RS01590

24. 3-Isopropylbut-3-enoyl-CoA thioesterase
   3-Isopropylbut-3-enoyl-CoA + H2O <=> 3-Isopropylbut-3-enoic acid + CoA + 2 H+  (cytosol)
   Genes: EC2735000_RS12060 or EC2735000_RS01740

25. 2-Ketocyclohexane-1-carboxyl-CoA Hydrolase
   2-Oxocyclohexane-1-carbonyl-CoA + H2O <=> 2 H+ + Pimeloyl-CoA  (cytosol)
   Genes: EC2735000_RS01740 or EC2735000_RS12060

26. ATP:5-methyldeoxycytidine-5-phosphate phosphotransferase
   ATP + Deoxy-5-methylcytidylate <=> 5-Methyldeoxycytidine diphosphate + ADP  (cytosol)
   Genes: WP_000224573.1

27. 3-Methylsalicylaldehyde: NAD+ Oxidoreductase
   H2O + 2-Hydroxy-3-methylbenzaldehyde + NAD+ <=> 3-Methylsalicylate + 2 H+ + NADH  (cytosol)
   Genes: WP_000799956.1 or WP_001289162.1 or EC2735000_RS19310

28. 1-Naphthaldehyde: NAD+ Oxidoreductase
   1-Naphthaldehyde + H2O + NAD+ <=> alpha-Naphthoic acid + 2 H+ + NADH  (cytosol)
   Genes: WP_001289162.1 or WP_000799956.1 or EC2735000_RS19310

29. 2-Naphthaldehyde: NAD+ Oxidoreductase
   2-Naphthaldehyde + H2O + NAD+ <=> beta-Naphthoic acid + 2 H+ + NADH  (cytosol)
   Genes: WP_000799956.1 or EC2735000_RS19310 or WP_001289162.1

30. Penicillin hydrolase
   H2O + Penicillin <=> H+ + Penicilloic acid  (cytosol)
   Genes: EC2735000_RS23475

31. Penicillin G Hydrolase
   H2O + Penicillin G => Benzylpenicilloic acid + H+  (cytosol)
   Genes: EC2735000_RS23475

32. 2-phenyl-1,3-propanediol monocarbamate:NAD+ oxidoreductase
   2-Phenyl-1,3-propanediol monocarbamate + NAD+ <=> 3-Carbamoyl-2-phenylpropionaldehyde + H+ + NADH  (cytosol)
   Genes: EC2735000_RS20215 or EC2735000_RS07125 or WP_000737340.1 or WP_001349988.1 or EC2735000_RS01590 or EC2735000_RS24060 or EC2735000_RS08330

33. trans-3-Chloro-2-propene-1-ol:NAD+ oxidoreductase
   NAD+ + trans-3-Chloro-2-propene-1-ol <=> H+ + NADH + trans-3-Chloroallyl aldehyde  (cytosol)
   Genes: EC2735000_RS01590 or EC2735000_RS24060 or EC2735000_RS08330 or WP_001349988.1 or WP_000737340.1 or EC2735000_RS07125 or EC2735000_RS20215

34. 6-thioinosine 5-monophosphate:NAD+ oxidoreductase
   6-Thioinosine 5-monophosphate + H2O + NAD+ <=> 6-Thioxanthine 5-monophosphate + H+ + NADH  (cytosol)
   Genes: WP_001299507.1

35. ATP:viomycin O-phosphotransferase
   ATP + Viomycin <=> ADP + H+ + O-Phosphoviomycin  (cytosol)
   Genes: WP_000002907.1 or EC2735000_RS22790

Genes: EC2735000_RS04145, WP_001283499.1, WP_001349988.1, EC2735000_RS24060, EC2735000_RS01590, EC2735000_RS08330, EC2735000_RS20215, EC2735000_RS07125, WP_000737340.1, EC2735000_RS19310, WP_000799956.1, WP_001289162.1, WP_024170090.1, EC2735000_RS14180, WP_001296987.1, EC2735000_RS08255, WP_000187905.1, WP_001388708.1, EC2735000_RS21355, EC2735000_RS17450, EC2735000_RS23475, EC2735000_RS02610, EC2735000_RS02545, WP_001173673.1, EC2735000_RS15200, WP_001572656.1, WP_001766157.1, EC2735000_RS12820, EC2735000_RS13670, EC2735000_RS09995, WP_001013499.1, EC2735000_RS01725, EC2735000_RS01740, EC2735000_RS12060, WP_000224573.1, WP_001299507.1, WP_000002907.1, EC2735000_RS22790

Subsystem: Xenobiotics metabolism